AGORA2 Escherichia coli O103H2 str 12009: Heme synthesis
Organism: Escherichia coli O103H2 str 12009
9 reactions and 10 genes.

- Fe2+ + Protoporphyrin => 2 H+ + Protoheme in the cytosol. Ferrochelatase, Cytosol, encoded by ECO103_RS02360. MetaNetX MNXR70157.
- Farnesyl diphosphate + H2O + Protoheme => Heme O + Diphosphate in the cytosol. Heme O synthase (EC 2.5.1.-), encoded by ECO103_RS02120. MetaNetX MNXR83103.
- L-Glutamate 1-semialdehyde <=> 5-Amino-4-oxopentanoate in the cytosol. glutamate-1-semialdehyde aminotransferase (EC 5.4.3.8), encoded by ECO103_RS00790. MetaNetX MNXR2422.
- 2 5-Amino-4-oxopentanoate => 2 H2O + H+ + Porphobilinogen in the cytosol. Porphobilinogen Synthase (EC 4.2.1.24), encoded by ECO103_RS01815. Rhea 24067; KEGG R00036; MetaNetX MNXR103095.
- H2O + 4 Porphobilinogen => Hydroxymethylbilane + 4 Ammonium in the cytosol. Hydroxymethylbilane Synthase (EC 2.5.1.61, 4.3.1.8), encoded by ECO103_RS23065. Rhea 13188; KEGG R00084; MetaNetX MNXR100658.
- Hydroxymethylbilane => H2O + Uroporphyrinogen III in the cytosol. Uroporphyrinogen-Iii Synthase (EC 4.2.1.75), encoded by ECO103_RS23070 or (ECO103_RS01655 or WP_001275861.1). KEGG R03165; MetaNetX MNXR105139.
- 4 H+ + Uroporphyrinogen III => 4 CO2 + Coproporphyrinogen III in the cytosol. Uroporphyrinogen Decarboxylase (Uroporphyrinogen Iii) (EC 4.1.1.37), encoded by ECO103_RS25160. KEGG R03197; MetaNetX MNXR105140.
- Coproporphyrinogen III + 2 H+ + O2 => 2 CO2 + 2 H2O + Protoporphyrinogen IX in the cytosol. Coproporphyrinogen Oxidase (O2 Required) (EC 1.3.3.3), encoded by ECO103_RS15600. Rhea 18260; KEGG R03220; MetaNetX MNXR96880.
- UroporphyrinogenI + 4 H+ => 4 CO2 + Coproporphyrinogen I in the cytosol. uroporphyrinogen decarboxylase (uroporphyrinogen I) (EC 4.1.1.37), encoded by ECO103_RS25160. MetaNetX MNXR5289.

Genes: ECO103_RS15600, ECO103_RS02360, ECO103_RS00790, ECO103_RS02120, ECO103_RS23065, ECO103_RS01815, ECO103_RS23070, ECO103_RS01655, WP_001275861.1, ECO103_RS25160